Path2Models BMID000000141118: Ubiquinone and other terpenoid-quinone biosynthesis
Organism: Rhodoferax ferrireducens (strain DSM 15236 / ATCC BAA-621 / T118)
31 reactions and 25 genes.
The model assigns no subsystems; reactions are grouped by the KEGG pathway of their KEGG reaction, so a group may be only a fragment of its pathway. Arrows are two-way because the pipeline did not curate directions.

1. S-adenosyl-L-methionine:3-polyprenylcatechol 1-O-methyltransferase, EC 2.1.1.222
   H(+) + S-adenosyl-L-homocysteine + 2-Polyprenyl-6-methoxyphenol ⇌ S-adenosyl-L-methionine + 2-Polyprenyl-6-hydroxyphenol  (intracellular)
   Genes: Rfer_2828

2. 2-polyprenylphenol,NADPH:oxygen oxidoreductase (6-hydroxylating)
   H2O + NADP(+) + 2-Polyprenyl-6-hydroxyphenol ⇌ H(+) + dioxygen + 2-Polyprenylphenol + NADPH  (intracellular)
   Genes: Rfer_1294

3. 4-hydroxy-3-polyprenylbenzoate carboxy-lyase, EC 4.1.1.-
   H(+) + 4-Hydroxy-3-polyprenylbenzoate ⇌ CO(2) + 2-Polyprenylphenol  (intracellular)
   Genes: Rfer_0132 or Rfer_0133

4. 3-octaprenyl-4-hydroxybenzoate carboxy-lyase, EC 4.1.1.-
   H(+) + 4-hydroxy-3-octaprenylbenzoate ⇌ CO(2) + 2-octaprenylphenol  (intracellular)
   Genes: Rfer_0132 or Rfer_0133 or MetaCyc_GHU9_133_MONOMER

5. R04987, EC 1.14.13.-
   3-(all-trans-octaprenyl)benzene-1,2-diol + H2O + NADP(+) ⇌ H(+) + 2-octaprenylphenol + dioxygen + NADPH  (intracellular)
   Genes: Rfer_1294 or MetaCyc_GHU9_1298_MONOMER

6. R08775, EC 1.14.13.-
   H2O + NADP(+) + 2-Polyprenyl-3-methyl-5-hydroxy-6-methoxy-1,4-benzoquinone ⇌ H(+) + dioxygen + NADPH + 2-Polyprenyl-3-methyl-6-methoxy-1,4-benzoquinone  (intracellular)
   Genes: Rfer_0731

7. R08774, EC 2.1.1.201
   S-adenosyl-L-homocysteine + 2-Polyprenyl-3-methyl-6-methoxy-1,4-benzoquinone ⇌ S-adenosyl-L-methionine + 2-Polyprenyl-6-methoxy-1,4-benzoquinone  (intracellular)
   Genes: Rfer_1291

8. S-adenosyl-L-methionine:3-(all-trans-octaprenyl)benzene-1,2-diol 2-O-methyltransferase, EC 2.1.1.222, 2.1.1.64
   H(+) + 2-methoxy-6-(all-trans-octaprenyl)phenol + S-adenosyl-L-homocysteine ⇌ S-adenosyl-L-methionine + 3-(all-trans-octaprenyl)benzene-1,2-diol  (intracellular)
   Genes: Rfer_2828 or MetaCyc_GHU9_1246_MONOMER or MetaCyc_GHU9_4165_MONOMER or MetaCyc_GHU9_4167_MONOMER

9. R08781, EC 2.1.1.114, 2.1.1.64
   S-adenosyl-L-homocysteine + Ubiquinone ⇌ S-adenosyl-L-methionine + 2-Polyprenyl-3-methyl-5-hydroxy-6-methoxy-1,4-benzoquinone  (intracellular)
   Genes: Rfer_2828

10. R05614, EC 2.1.1.64
   H(+) + S-adenosyl-L-homocysteine + Ubiquinone-8 ⇌ S-adenosyl-L-methionine + 5-hydroxy-6-methoxy-3-methyl-2-octaprenyl-1,4-benzoquinone  (intracellular)
   Genes: Rfer_2828

11. R06859, EC 2.1.1.163
   H(+) + Phylloquinone + S-adenosyl-L-homocysteine ⇌ S-adenosyl-L-methionine + demethylphylloquinone  (intracellular)
   Genes: Rfer_1291

12. S-adenosyl-L-methione:demethylmenaquinone methyltransferase, EC 2.1.1.163
   H(+) + S-adenosyl-L-homocysteine + Menaquinone ⇌ S-adenosyl-L-methionine + 2-Demethylmenaquinone  (intracellular)
   Genes: Rfer_1291

13. methyltransferase, EC 2.1.1.163, 2.1.1.201
   H(+) + S-adenosyl-L-homocysteine + 2-Octaprenyl-3-methyl-6-methoxy-1,4-benzoquinone ⇌ S-adenosyl-L-methionine + 6-methoxy-2-octaprenyl-1,4-benzoquinone  (intracellular)
   Genes: Rfer_1291

14. R04984, EC 1.14.13.-
   H(+) + H2O + NADP(+) + 2-Hexaprenyl-3-methyl-5-hydroxy-6-methoxy-1,4-benzoquinone ⇌ H(+) + dioxygen + NADPH + 2-Hexaprenyl-3-methyl-6-methoxy-1,4-benzoquinone  (intracellular)
   Genes: Rfer_0731

15. 4-Hydroxyphenylpyruvate:oxygen oxidoreductase (hydroxylating,decarboxylating), EC 1.13.11.27
   CO(2) + homogentisate ⇌ 3-(4-hydroxyphenyl)pyruvate + dioxygen  (intracellular)

16. L-tyrosine:2-oxoglutarate aminotransferase, EC 2.6.1.1, 2.6.1.5, 2.6.1.57, 2.6.1.9
   2-oxoglutarate + L-tyrosine zwitterion ⇌ 3-(4-hydroxyphenyl)pyruvate + L-glutamate  (intracellular)
   Genes: Rfer_0881 or Rfer_1408 or Rfer_2615 or Rfer_2947 or Rfer_2174

17. 2-succinyl-5-enolpyruvyl-6-hydroxy-3-cyclohexene-1-carboxylate synthase, EC 2.2.1.9
   H(+) + 2-oxoglutarate + isochorismate(2-) ⇌ CO(2) + 2-succinyl-5-enolpyruvyl-6-hydroxy-3-cyclohexene-1-carboxylate  (intracellular)

18. 2-succinyl-6-hydroxy-2,4-cyclohexadiene-1-carboxylate synthase, EC 4.2.99.20
   (1R,6R)-2-(3-carboxylatopropanoyl)-6-hydroxycyclohexa-2,4-diene-1-carboxylate + pyruvate ⇌ 2-succinyl-5-enolpyruvyl-6-hydroxy-3-cyclohexene-1-carboxylate  (intracellular)

19. 4-Hydroxybenzoyl-CoA hydrolase, EC 3.1.2.23
   H2O + 4-hydroxybenzoyl-CoA(4-) ⇌ H(+) + CoA + 4-hydroxybenzoate  (intracellular)
   Genes: Rfer_0270 or MetaCyc_GHU9_1540_MONOMER or MetaCyc_GHU9_2408_MONOMER or MetaCyc_GHU9_271_MONOMER

20. chorismate pyruvate-lyase (4-hydroxybenzoate-forming), EC 4.1.3.40
   4-hydroxybenzoate + pyruvate ⇌ chorismate(2-)  (intracellular)
   Genes: Rfer_3015

21. chorismate hydroxymutase, EC 5.4.4.2, 5.4.99.6
   chorismate(2-) ⇌ isochorismate(2-)  (intracellular)

22. Polyisopentenylpyrolinate:4-hydroxybenzoate nonaprenyltransferase, EC 2.5.1.-, 2.5.1.39
   H(+) + diphosphate(3-) + 4-Hydroxy-3-polyprenylbenzoate ⇌ 4-hydroxybenzoate + all-trans-Polyprenyl diphosphate  (intracellular)
   Genes: Rfer_3680

23. all-trans-octaprenyl-diphosphate:4-hydroxybenzoate 3-octaprenyltransferase, EC 2.5.1.-, 2.5.1.39
   4-hydroxybenzoate + all-trans-Octaprenyl diphosphate ⇌ diphosphate(3-) + 4-hydroxy-3-octaprenylbenzoate  (intracellular)
   Genes: Rfer_3680

24. O-Succinylbenzoate:CoA ligase (AMP-forming), EC 6.2.1.26
   diphosphate(3-) + AMP + 4-(2'-carboxyphenyl)-4-oxobutyryl-CoA ⇌ CoA + 2-succinatobenzoate + ATP  (intracellular)
   Genes: Rfer_1017 or MetaCyc_GHU9_1020_MONOMER

25. (1R,6R)-6-hydroxy-2-succinylcyclohexa-2,4-diene-1-carboxylate hydrolyase (2-succinylbenzoate-forming), EC 4.2.1.113
   2-succinatobenzoate + H2O ⇌ (1R,6R)-2-(3-carboxylatopropanoyl)-6-hydroxycyclohexa-2,4-diene-1-carboxylate  (intracellular)

26. solanesyl-diphosphate:4-hydroxybenzoate nonaprenyltransferase, EC 2.5.1.39
   H(+) + diphosphate(3-) + nonaprenyl-4-hydroxybenzoate ⇌ 4-hydroxybenzoate + Solanesyl diphosphate  (intracellular)

27. R05616, EC 2.5.1.-, 2.5.1.39
   all-trans-Hexaprenyl diphosphate + 4-hydroxybenzoate ⇌ diphosphate(3-) + 3-hexaprenyl-4-hydroxybenzoate  (intracellular)

28. NADH:menaquinone oxidoreductase, EC 1.6.5.2
   H(+) + NADH(2-) + Menaquinone ⇌ NAD(+) + Menaquinol  (intracellular)
   Genes: Rfer_2434

29. NADH:phylloquinone oxidoreductase, EC 1.6.5.2
   H(+) + NADH(2-) + Phylloquinone ⇌ phyllohydroquinone + NAD(+)  (intracellular)
   Genes: Rfer_2434

30. 1,4-dihydroxy-2-naphthoyl-CoA hydrolase, EC 3.1.2.28
   H2O + 1,4-dihydroxy-2-naphthoyl-CoA(4-) ⇌ H(+) + CoA + 1,4-dihydroxy-2-naphthoate  (intracellular)

31. 4-(2-carboxyphenyl)-4-oxobutanoyl-CoA dehydratase (cyclizing), EC 4.1.3.36
   H2O + 1,4-dihydroxy-2-naphthoyl-CoA(4-) ⇌ H(+) + 4-(2'-carboxyphenyl)-4-oxobutyryl-CoA  (intracellular)